Carbohydrate Metabolism in an organism or community that the file does not name
Subsystem of GCF_964248195.1 (pascalaldo/bigg_models_data), a genome-scale metabolic model of an organism or community that the file does not name. It holds 8 reactions and 9 genes.
The model file names no subsystems; reactions are grouped by the subsystem or pathway that their identifiers have in BiGG, VMH, KEGG or MetaCyc, so a group may be only a fragment of its pathway.

- H2O + Lactose-6-phosphate <=> D-Galactose 6-phosphate + Beta-D-Glucose in the cytosol. 6-phospho-beta-galactosidase, encoded by CLOINNGCF_964248195_04645.
- Arbutin 6-phosphate + H2O => Beta D glucose 6 phosphate + Hydroquinone in the cytosol. Arbutin 6-phosphate glucohydrolase, encoded by CLOINNGCF_964248195_05850.
- D-Fructose 6-phosphate => Arabino-3-hexulose-6-P in the cytosol. Arabino-3-hexulose-6-P Isomerase, encoded by CLOINNGCF_964248195_14710.
- Arabino-3-hexulose-6-P => Formaldehyde + D-Ribulose 5-phosphate in the cytosol. Ribulose-5-P Synthetase, encoded by CLOINNGCF_964248195_11200.
- N-Acetyl-D-mannosamine + ATP => N-Acetyl-D-mannosamine 6-phosphate + ADP + H+ in the cytosol. N-acetyl-D-mannosamine kinase, encoded by CLOINNGCF_964248195_15725.
- Alpha D-glucose <=> D-Glucose in the cytosol. Aldose 1-epimerase (EC 5.1.3.3), encoded by CLOINNGCF_964248195_14420.
- 2-Phosphoglycolate + H2O => Glycolate + Phosphate in the cytosol. Phosphoglycolate phosphatase, encoded by CLOINNGCF_964248195_06520 or CLOINNGCF_964248195_18355.
- ATP + D-Ribose => ADP + Alpha-D-Ribose 5-phosphate + H+ in the cytosol. Ribokinase reversible, encoded by CLOINNGCF_964248195_03400.

Genes: CLOINNGCF_964248195_04645, CLOINNGCF_964248195_05850, CLOINNGCF_964248195_14710, CLOINNGCF_964248195_15725, CLOINNGCF_964248195_14420, CLOINNGCF_964248195_06520, CLOINNGCF_964248195_18355, CLOINNGCF_964248195_03400, CLOINNGCF_964248195_11200